Cardiolipin Biosynthesis CL(18:0/18:3(6Z,9Z,12Z)/20:4(5Z,8Z,11Z,14Z)/20:4(8Z,11Z,14Z,17Z)) (SMP0084653, PW085671)

Organism: Caenorhabditis elegans
Category: Metabolite Pathway / Metabolic

Summary
Cardiolipin (CL) is an important component of the inner mitochondrial membrane where it constitutes about 20% of the total lipid composition. It is essential for the optimal function of numerous enzymes that are involved in mitochondrial energy metabolism (Wikipedia). Cardiolipin biosynthesis occurs mainly in the mitochondria, but there also exists an alternative synthesis route for CDP-diacylglycerol that takes place in the endoplasmic reticulum. This second route may supplement this pathway. All membrane-localized enzymes are coloured dark green in the image. First, dihydroxyacetone phosphate (or glycerone phosphate) from glycolysis is used by the cytosolic enzyme glycerol-3-phosphate dehydrogenase [NAD(+)] to synthesize sn-glycerol 3-phosphate. Second, the mitochondrial outer membrane enzyme glycerol-3-phosphate acyltransferase esterifies an acyl-group to the sn-1 position of sn-glycerol 3-phosphate to form 1-acyl-sn-glycerol 3-phosphate (lysophosphatidic acid or LPA). Third, the enzyme 1-acyl-sn-glycerol-3-phosphate acyltransferase converts LPA into phosphatidic acid (PA or 1,2-diacyl-sn-glycerol 3-phosphate) by esterifying an acyl-group to the sn-2 position of the glycerol backbone. PA is then transferred to the inner mitochondrial membrane to continue cardiolipin synthesis. Fourth, magnesium-dependent phosphatidate cytidylyltransferase catalyzes the conversion of PA into CDP-diacylglycerol. Fifth, CDP-diacylglycerol--glycerol-3-phosphate 3-phosphatidyltransferase synthesizes phosphatidylglycerophosphate (PGP). Sixth, phosphatidylglycerophosphatase and protein-tyrosine phosphatase dephosphorylates PGP to form phosphatidylglycerol (PG). Last, cardiolipin synthase catalyzes the synthesis of cardiolipin by transferring a phosphatidyl group from a second CDP-diacylglycerol to PG.

Proteins
Probable glycerol-3-phosphate dehydrogenase 2 (gpdh-2, P34517); Probable cardiolipin synthase (CMP-forming) (crls-1, O01916); Uncharacterized protein (F13D11.3, Q19388); CDP-diacylglycerol--glycerol-3-phosphate 3-phosphatidyltransferase (pgs-1, Q9BL79); Phosphatidate cytidylyltransferase (cdgs-1, P53439); Putative 1-acyl-sn-glycerol-3-phosphate acyltransferase acl-1 (acl-1, Q93841); Probable glycerol-3-phosphate acyltransferase, mitochondrial (acl-6, Q22949)

Metabolites
CDP-DG(18:0/18:3(6Z,9Z,12Z)); CDP-DG(20:4(5Z,8Z,11Z,14Z)/20:4(8Z,11Z,14Z,17Z)); CL(18:0/18:3(6Z,9Z,12Z)/20:4(5Z,8Z,11Z,14Z)/20:4(8Z,11Z,14Z,17Z)); Coenzyme A; Cytidine monophosphate; Cytidine triphosphate; Dihydroxyacetone phosphate; Glycerol 3-phosphate; Hydrogen Ion; LPA(18:0/0:0); NAD; NADH; PA(18:0/18:3(6Z,9Z,12Z)); PG(18:0/18:3(6Z,9Z,12Z)); PGP(18:0/18:3(6Z,9Z,12Z)); Phosphate; Pyrophosphate; Stearoyl-CoA; Water; gamma-Linolenoyl-CoA

Reactions and transport
1. NADH + Dihydroxyacetone phosphate + Hydrogen Ion => NAD + Glycerol 3-phosphate; catalyst: Glycerol-3-phosphate dehydrogenase [NAD(+)], cytoplasmic (gpdh-2)
2. Stearoyl-CoA + Glycerol 3-phosphate => Coenzyme A + LPA(18:0/0:0); catalyst: Probable glycerol-3-phosphate acyltransferase, mitochondrial (acl-6)
3. LPA(18:0/0:0) + gamma-Linolenoyl-CoA => Coenzyme A + PA(18:0/18:3(6Z,9Z,12Z)); catalyst: Putative 1-acyl-sn-glycerol-3-phosphate acyltransferase acl-1 (acl-1)
4. Transport: PA(18:0/18:3(6Z,9Z,12Z)) [Mitochondrial Outer Membrane] => PA(18:0/18:3(6Z,9Z,12Z)) [Mitochondrial Inner Membrane]
5. PA(18:0/18:3(6Z,9Z,12Z)) + Cytidine triphosphate => CDP-DG(18:0/18:3(6Z,9Z,12Z)) + Pyrophosphate; catalyst: Phosphatidate cytidylyltransferase (cdgs-1); EC 2.7.7.41
6. CDP-DG(18:0/18:3(6Z,9Z,12Z)) + Glycerol 3-phosphate => Cytidine monophosphate + PGP(18:0/18:3(6Z,9Z,12Z)); catalyst: CDP-diacylglycerol--glycerol-3-phosphate 3-phosphatidyltransferase (pgs-1); EC 2.7.8.5
7. Water + PGP(18:0/18:3(6Z,9Z,12Z)) => Phosphate + PG(18:0/18:3(6Z,9Z,12Z)); catalyst: Uncharacterized protein (F13D11.3)
8. PG(18:0/18:3(6Z,9Z,12Z)) + CDP-DG(20:4(5Z,8Z,11Z,14Z)/20:4(8Z,11Z,14Z,17Z)) => Cytidine monophosphate + CL(18:0/18:3(6Z,9Z,12Z)/20:4(5Z,8Z,11Z,14Z)/20:4(8Z,11Z,14Z,17Z)); catalyst: Probable cardiolipin synthase (CMP-forming) (crls-1)

Linked pathways
Glycolysis via Dihydroxyacetone phosphate

References
PMID 22409430, PMID 28978773, PMID 26121959, PMID 7906398, PMID 9851916, PMID 24449268